A KEGG organism pathway
Organism: Marivivens sp. LCG002 (Prokaryotes > Bacteria > Alphaproteobacteria > Marivivens)
Genes are placed on KEGG's reference pathway by orthology. The organism may not use every step.

## Interactions and regulation (reference wiring, genes placed by orthology)
Key: -> activation, -| inhibition, => induced expression, =| repressed expression, --- binding, -+- dissociation, ..> indirect effect, -/- lost interaction, ... state change.
QQG91_11070 [raiI] is linked to QQG91_11075 [raiR] via N-Hexanoyl-L-homoserine lactone/N-Heptanoylhomoserine lactone/N-Octanoyl-L-homoserine lactone
QQG91_11075 [raiR] => QQG91_11070 [raiI]
QQG91_03550 [crp] => QQG91_03420 [zur]

## Genes
hfq (QQG91_06695): (GenBank) RNA chaperone Hfq [K03666]
trpE (QQG91_05615): (GenBank) anthranilate synthase component I [K01657; EC 4.1.3.27]
QQG91_05605: aminodeoxychorismate/anthranilate synthase component II [K01658; EC 4.1.3.27]
QQG91_06645: 3-deoxy-7-phosphoheptulonate synthase class II [K01626; EC 2.5.1.54]
QQG91_07675: autoinducer binding domain-containing protein [K07782]
QQG91_07680: autoinducer binding domain-containing protein [K07782]
QQG91_11070: acyl-homoserine-lactone synthase [K20249; EC 2.3.1.184]
QQG91_11075: LuxR family transcriptional regulator [K25873]
QQG91_09280: extracellular solute-binding protein [K02055]
QQG91_14750: extracellular solute-binding protein [K02055]
QQG91_14740: ABC transporter permease [K02053]
QQG91_09275: ABC transporter permease [K02054]
QQG91_14745: ABC transporter permease [K02054]
QQG91_09285: ABC transporter ATP-binding protein [K02052]
QQG91_14755: ABC transporter ATP-binding protein [K02052]
QQG91_06655: ABC transporter substrate-binding protein [K01999]
QQG91_08145: substrate-binding protein [K01999]
QQG91_06670: branched-chain amino acid ABC transporter permease [K01997]
QQG91_08150: branched-chain amino acid ABC transporter permease [K01997]
QQG91_06675: branched-chain amino acid ABC transporter permease [K01998]
QQG91_06660: ABC transporter ATP-binding protein [K01995]
QQG91_08160: ABC transporter ATP-binding protein [K01995]
QQG91_06665: ABC transporter ATP-binding protein [K01996]
QQG91_08165: ABC transporter ATP-binding protein [K01996]
QQG91_03550: Crp/Fnr family transcriptional regulator [K10914]
QQG91_03420: Fur family transcriptional regulator [K09823]
ribA (QQG91_13440): (GenBank) GTP cyclohydrolase II [K01497; EC 3.5.4.25]
ribD (QQG91_03775): (GenBank) bifunctional diaminohydroxyphosphoribosylaminopyrimidine deaminase/5-amino-6-(5-phosphoribosylamino)uracil reductase RibD [K11752; EC 3.5.4.26, 1.1.1.193]
QQG91_08405: DMT family transporter [K09936]
QQG91_11810: peptide ABC transporter substrate-binding protein [K15580]
oppB (QQG91_11805): (GenBank) oligopeptide ABC transporter permease OppB [K15581]
QQG91_11800: ABC transporter permease subunit [K15582]
QQG91_11795: ATP-binding cassette domain-containing protein [K15583]
QQG91_11790: ATP-binding cassette domain-containing protein [K10823]
QQG91_06540: extracellular solute-binding protein [K02035]
QQG91_14000: ABC transporter substrate-binding protein [K02035]
yidC (QQG91_12350): (GenBank) membrane protein insertase YidC [K03217]
secE (QQG91_01090): (GenBank) preprotein translocase subunit SecE [K03073]
secG (QQG91_09635): (GenBank) preprotein translocase subunit SecG [K03075]
secY (QQG91_01270): (GenBank) preprotein translocase subunit SecY [K03076]
yajC (QQG91_07750): (GenBank) preprotein translocase subunit YajC [K03210]
secA (QQG91_13960): (GenBank) preprotein translocase subunit SecA [K03070; EC 7.4.2.8]
ftsY (QQG91_09465): (GenBank) signal recognition particle-docking protein FtsY [K03110]
secB (QQG91_14195): (GenBank) protein-export chaperone SecB [K03071]
ffh (QQG91_12450): (GenBank) signal recognition particle protein [K03106; EC 3.6.5.4]

This pathway is Quorum sensing - Marivivens sp. LCG002.
KEGG pathway malc02024
Class: Cellular Processes > Cellular community - prokaryotes
